One subsystem of GCA_000018045.1 (dienerlab/2026_strain_course), a genome-scale metabolic model of an organism or community that the file does not name: 3 reactions.

1. Glutathione:protein-disulfide oxidoreductase, EC 1.8.4.2
   2 GSH + Insulin <=> Oxidized glutathione + Insulin dithiol  (cytosol)

2. Glutathione:protein-disulfide oxidoreductase, EC 1.8.4.2
   Oxidized glutathione + Protein dithiol <=> 2 GSH + Protein disulfide  (cytosol)

3. glutaredoxin reductase, EC 1.8.4.2
   2 GSH + glutaredoxin (oxidized) <=> Oxidized glutathione + glutaredoxin (reduced)  (cytosol)

Subsystem: glutathione-glutaredoxin redox reactions